EMBL GEMs Helicobacter macacae MIT 99 5501: Cell Envelope Biosynthesis
Organism: Helicobacter macacae MIT 99 5501
38 reactions and 19 genes.
The model file names no subsystems; reactions are grouped by the subsystem or pathway that their identifiers have in BiGG, VMH, KEGG or MetaCyc, so a group may be only a fragment of its pathway.

1. D-alanine-D-alanine ligase (reversible), EC 6.3.2.4
   2 D-Alanine + ATP ⇌ ADP + D-Alanyl-D-alanine + H+ + Phosphate  (cytosol)
   Genes: WP_023927572.1

2. UDP-N-acetylmuramoyl-L-alanyl-D-glutamyl-meso-2,6-diaminopimeloyl-D-alanyl-D-alanine synthetase, EC 6.3.2.10
   D-Alanyl-D-alanine + ATP + UDP-N-acetylmuramoyl-L-alanyl-D-gamma-glutamyl-meso-2,6-diaminopimelate → ADP + H+ + Phosphate + UDP-N-acetylmuramoyl-L-alanyl-D-glutamyl-meso-2,6-diaminopimeloyl-D-alanyl-D-alanine  (cytosol)
   Genes: WP_023927574.1

3. Phospho-N-acetylmuramoyl-pentapeptide-transferase (meso-2,6-diaminopimelate), EC 2.7.8.13
   Undecaprenyl phosphate + UDP-N-acetylmuramoyl-L-alanyl-D-glutamyl-meso-2,6-diaminopimeloyl-D-alanyl-D-alanine → Undecaprenyl-diphospho-N-acetylmuramoyl-L-alanyl-D-glutamyl-meso-2,6-diaminopimeloyl-D-alanyl-D-alanine + UMP  (cytosol)
   Genes: WP_023928800.1

4. UDP-N-acetylglucosamine-N-acetylmuramyl-(pentapeptide)pyrophosphoryl-undecaprenol N-acetylglucosamine transferase, EC 2.4.1.227
   UDP-N-acetyl-D-glucosamine + Undecaprenyl-diphospho-N-acetylmuramoyl-L-alanyl-D-glutamyl-meso-2,6-diaminopimeloyl-D-alanyl-D-alanine → H+ + Undecaprenyl-diphospho-N-acetylmuramoyl-(N-acetylglucosamine)-L-ala-D-glu-meso-2,6-diaminopimeloyl-D-ala-D-ala + UDP  (cytosol)
   Genes: WP_023926807.1

5. Fatty-acid-CoA thioesterase (hexadecanoate), EC 3.1.2.22
   H2O + Palmitoyl-CoA (n-C16:0CoA) → CoA + H+ + Hexadecanoate (n-C16:0)  (cytosol)
   Genes: WP_023928045.1

6. Acyl-[acyl-carrier-protein] synthetase  (n-C16:0), EC 6.2.1.20
   Acyl carrier protein + ATP + Hexadecanoate (n-C16:0) → AMP + Palmitoyl-ACP (n-C16:0ACP) + Diphosphate  (cytosol)

7. Fatty-acid-CoA thioesterase (octanoate)
   H2O + Octanoyl-CoA (n-C8:0CoA) → CoA + H+ + Octanoate (n-C8:0)  (cytosol)

8. Acyl-[acyl-carrier-protein] synthetase  (n-C8:0), EC 6.2.1.
   Acyl carrier protein + ATP + Octanoate (n-C8:0) → AMP + Octanoyl-ACP (n-C8:0ACP) + Diphosphate  (cytosol)

9. 3-oxoacyl-[acyl-carrier-protein] synthase (n-C10:0), EC 2.3.1.86
   H+ + Malonyl-[acyl-carrier protein] + Octanoyl-ACP (n-C8:0ACP) → 3-Oxodecanoyl-[acyl-carrier protein] + Acyl carrier protein + CO2  (cytosol)
   Genes: WP_023927079.1 or WP_023927082.1

10. 3-oxoacyl-[acyl-carrier-protein] reductase (n-C10:0), EC 2.3.1.86
   3-Oxodecanoyl-[acyl-carrier protein] + H+ + NADPH ⇌ (R)-3-Hydroxydecanoyl-[acyl-carrier protein] + NADP+  (cytosol)

11. Acyl-[acyl-carrier-protein] synthetase  (n-C14:1), EC 6.2.1.20
   Acyl carrier protein + ATP + Tetradecenoate (n-C14:1) → AMP + Diphosphate + Cis-tetradec-7-enoyl-[acyl-carrier protein] (n-C14:1)  (cytosol)

12. Acyl-[acyl-carrier-protein] synthetase  (n-C16:1)
   Acyl carrier protein + ATP + Hexadecenoate (n-C16:1) → AMP + Cis-hexadec-9-enoyl-[acyl-carrier protein] (n-C16:1) + Diphosphate  (cytosol)

13. Acyl-[acyl-carrier-protein] synthetase  (n-C12:0), EC 6.2.1.
   Acyl carrier protein + ATP + Dodecanoate (n-C12:0) → AMP + Dodecanoyl-ACP (n-C12:0ACP) + Diphosphate  (cytosol)

14. 3-oxoacyl-[acyl-carrier-protein] synthase (n-C14:0), EC 2.3.1.86
   Dodecanoyl-ACP (n-C12:0ACP) + H+ + Malonyl-[acyl-carrier protein] → 3-Oxotetradecanoyl-[acyl-carrier protein] + Acyl carrier protein + CO2  (cytosol)
   Genes: WP_023927079.1 or WP_023927082.1

15. 3-oxoacyl-[acyl-carrier-protein] reductase (n-C14:0), EC 2.3.1.86
   3-Oxotetradecanoyl-[acyl-carrier protein] + H+ + NADPH ⇌ (R)-3-Hydroxytetradecanoyl-[acyl-carrier protein] + NADP+  (cytosol)

16. Fatty-acid-CoA ligase (tetradecenoate transport via vectoral Co-A coupling)
   ATP [cytosol] + CoA [cytosol] + H+ [periplasm] + Tetradecenoate (n-C14:1) [periplasm] → AMP [cytosol] + H+ [cytosol] + Diphosphate [cytosol] + Tetradecenoyl-CoA (n-C14:1CoA) [cytosol]

17. Fatty-acid-CoA thioesterase (tetradecenoate)
   H2O + Tetradecenoyl-CoA (n-C14:1CoA) → CoA + H+ + Tetradecenoate (n-C14:1)  (cytosol)

18. Fatty-acid-CoA ligase (hexadecenoate transport via vectoral Co-A coupling)
   ATP [cytosol] + CoA [cytosol] + H+ [periplasm] + Hexadecenoate (n-C16:1) [periplasm] → AMP [cytosol] + H+ [cytosol] + Hexadecenoyl-CoA (n-C16:1CoA) [cytosol] + Diphosphate [cytosol]

19. Fatty-acid-CoA thioesterase (hexadecenoate)
   H2O + Hexadecenoyl-CoA (n-C16:1CoA) → CoA + H+ + Hexadecenoate (n-C16:1)  (cytosol)
   Genes: WP_023928045.1

20. Fatty-acid-CoA ligase (octadecanoate transport via vectoral Co-A coupling)
   ATP [cytosol] + CoA [cytosol] + H+ [periplasm] + Octadecanoate (n-C18:0) [periplasm] → AMP [cytosol] + H+ [cytosol] + Diphosphate [cytosol] + Stearoyl-CoA (n-C18:0CoA) [cytosol]

21. Fatty-acid-CoA thioesterase (octadecanoate), EC 3.1.2.2
   H2O + Stearoyl-CoA (n-C18:0CoA) → CoA + H+ + Octadecanoate (n-C18:0)  (cytosol)

22. Fatty-acid-CoA ligase (octadecenoate transport via vectoral Co-A coupling)
   ATP [cytosol] + CoA [cytosol] + H+ [periplasm] + Octadecenoate (n-C18:1) [periplasm] → AMP [cytosol] + H+ [cytosol] + Octadecenoyl-CoA (n-C18:1CoA) [cytosol] + Diphosphate [cytosol]

23. Glucosamine-1-phosphate N-acetyltransferase, EC 2.3.1.157
   Acetyl-CoA + D-Glucosamine 1-phosphate → N-Acetyl-D-glucosamine 1-phosphate + CoA + H+  (cytosol)
   Genes: WP_023928385.1

24. UDP-N-acetylglucosamine diphosphorylase, EC 2.7.7.23
   N-Acetyl-D-glucosamine 1-phosphate + H+ + UTP → Diphosphate + UDP-N-acetyl-D-glucosamine  (cytosol)
   Genes: WP_023928385.1

25. UDP-N-acetylglucosamine 1-carboxyvinyltransferase, EC 2.5.1.7
   Phosphoenolpyruvate + UDP-N-acetyl-D-glucosamine → Phosphate + UDP-N-acetyl-3-O-(1-carboxyvinyl)-D-glucosamine  (cytosol)
   Genes: WP_023926782.1

26. UDP-N-acetylenolpyruvoylglucosamine reductase, EC 1.3.1.98
   H+ + NADPH + UDP-N-acetyl-3-O-(1-carboxyvinyl)-D-glucosamine → NADP+ + UDP-N-acetylmuramate  (cytosol)
   Genes: WP_084330350.1

27. UDP-N-acetylmuramoyl-L-alanine synthetase, EC 6.3.2.8
   L-Alanine + ATP + UDP-N-acetylmuramate → ADP + H+ + Phosphate + UDP-N-acetylmuramoyl-L-alanine  (cytosol)
   Genes: WP_084330410.1

28. UDP-N-acetylmuramoyl-L-alanyl-D-glutamate synthetase, EC 6.3.2.9
   ATP + D-Glutamate + UDP-N-acetylmuramoyl-L-alanine → ADP + H+ + Phosphate + UDP-N-acetylmuramoyl-L-alanyl-D-glutamate  (cytosol)
   Genes: WP_023928801.1

29. UDP-N-acetylmuramoyl-L-alanyl-D-glutamyl-meso-2,6-diaminopimelate synthetase, EC 6.3.2.13
   Meso-2,6-Diaminoheptanedioate + ATP + UDP-N-acetylmuramoyl-L-alanyl-D-glutamate → ADP + H+ + Phosphate + UDP-N-acetylmuramoyl-L-alanyl-D-gamma-glutamyl-meso-2,6-diaminopimelate  (cytosol)
   Genes: WP_023926931.1

30. UTP-glucose-1-phosphate uridylyltransferase (irreversible), EC 2.7.7.9
   D-Glucose 1-phosphate + H+ + UTP → Diphosphate + UDPglucose  (cytosol)
   Genes: WP_023926760.1

31. UDPglucose 6-dehydrogenase, EC 1.1.1.22
   H2O + 2 NAD+ + UDPglucose → 3 H+ + 2 NADH + UDP-D-glucuronate  (cytosol)
   Genes: WP_023926818.1

32. GDP-mannose phyrophosphatase, EC 3.6.1.21
   GDP-D-mannose + H2O → GMP + 2 H+ + D-Mannose 1-phosphate  (cytosol)

33. Glutamine-fructose-6-phosphate transaminase, EC 2.6.1.16
   D-Fructose 6-phosphate + L-Glutamine → D-Glucosamine 6-phosphate + L-Glutamate  (cytosol)
   Genes: WP_023927474.1

34. Phosphoglucosamine mutase, EC 5.4.2.10
   D-Glucosamine 1-phosphate ⇌ D-Glucosamine 6-phosphate  (cytosol)
   Genes: WP_023928406.1

35. Glutamate racemase, EC 5.1.1.3
   D-Glutamate ⇌ L-Glutamate  (cytosol)
   Genes: WP_034561584.1

36. DTDP-4-dehydrorhamnose reductase, EC 1.1.1.133
   DTDP-4-dehydro-6-deoxy-L-mannose + H+ + NADPH → DTDP-L-rhamnose + NADP+  (cytosol)
   Genes: WP_023926732.1

37. Undecaprenyl-diphosphatase
   H2O + Undecaprenyl diphosphate → H+ + Phosphate + Undecaprenyl phosphate  (cytosol)

38. Undecaprenyl phosphate 4-amino-4-deoxy L-arabinose synthase
   Undecaprenyl phosphate + Uridine 5''-diphospho-{beta}-4-deoxy-4-amino-L-arabinose → Undecaprenyl phosphate-4-amino-4-deoxy-L-arabinose + UDP  (cytosol)